SRR9206456.asm1 (Gibbons-Lab/2021_microbiome_course_data): Folate Metabolism
Organism: an organism or community that the file does not name
16 reactions and 15 genes.
The model file names no subsystems; reactions are grouped by the subsystem or pathway that their identifiers have in BiGG, VMH, KEGG or MetaCyc, so a group may be only a fragment of its pathway.

1. Alkaline phosphatase  Dihydroneopterin, EC 3.1.3.1
   2-Amino-4-hydroxy-6-(erythro-1,2,3-trihydroxypropyl)dihydropteridine triphosphate + 3 H2O -> Dihydroneopterin + 2 H+ + 3 Phosphate  (cytosol)
   Genes: k141_0_4 or k141_91_29

2. Folate reductase, EC 1.5.1.3
   Folate + NADPH + H+ -> 7,8-Dihydrofolate + NADP+  (cytosol)
   Genes: k141_55_121

3. Formimidoyltransferase cyclodeaminase reversible, EC 4.3.1.4
   5-Formiminotetrahydrofolate + 2 H+ -> 5,10-Methenyltetrahydrofolate + Ammonium  (cytosol)
   Genes: k141_60_13

4. Methenyltetrahydrofolate cyclohydrolase, EC 1.5.1.15, 3.5.4.9
   H2O + 5,10-Methenyltetrahydrofolate <-> 10-Formyltetrahydrofolate + H+  (cytosol)
   Genes: k141_18_13

5. Methenyltetrahydrofolate cyclohydrolase, EC 1.5.1.15, 3.5.4.9
   H2O + 5,10-Methenyltetrahydrofolate -> 10-Formyltetrahydrofolate + H+  (cytosol)
   Genes: k141_18_13

6. Methylenetetrahydrofolate dehydrogenase (NADP), EC 1.5.1.5
   5,10-Methylenetetrahydrofolate + NADP+ <-> 5,10-Methenyltetrahydrofolate + NADPH  (cytosol)
   Genes: k141_18_13

7. Tetrahydrofolate aminomethyltransferase, EC 2.1.2.10
   H2O + 5,10-Methenyltetrahydrofolate -> 5-Formyltetrahydrofolate + H+  (cytosol)
   Genes: k141_60_58

8. Aminomethyltransferase, EC 2.1.2.10
   5-Formyltetrahydrofolate + H+ -> H2O + 5,10-Methenyltetrahydrofolate  (cytosol)
   Genes: k141_3_71

9. 5-Formyltetrahydrofolate, EC 2.1.2.5
   5-Formyltetrahydrofolate + L-Glutamate -> N-Formyl-L-glutamate + 5,6,7,8-Tetrahydrofolate  (cytosol)
   Genes: k141_60_13

10. Formate-tetrahydrofolate ligase, EC 6.3.4.3
   ATP + Formate + 5,6,7,8-Tetrahydrofolate -> 10-Formyltetrahydrofolate + ADP + Phosphate  (cytosol)
   Genes: k141_18_13

11. Glycine Cleavage System, EC 1.4.4.2, 1.8.1.4, 2.1.2.10
   Glycine + NAD+ + 5,6,7,8-Tetrahydrofolate -> CO2 + 5,10-Methylenetetrahydrofolate + NADH + Ammonium  (cytosol)
   Genes: k141_71_30 or (k141_35_4 and k141_3_71 and k141_42_15) or (k141_35_4 and k141_3_71 and k141_42_15 and k141_71_30)

12. Methylenetetrahydrofolate dehydrogenase  NAD, EC 1.5.1.15
   5,10-Methylenetetrahydrofolate + NAD+ -> 5,10-Methenyltetrahydrofolate + NADH  (cytosol)
   Genes: k141_18_13

13. 5 10 methylenetetrahydrofolatereductase  NADPH, EC 1.5.1.20
   2 H+ + 5,10-Methylenetetrahydrofolate + NADPH -> 5-Methyltetrahydrofolate + NADP+  (cytosol)
   Genes: k141_80_46 or k141_80_47

14. Glycolaldehyde dehydrogenase, EC 1.2.1.21
   Glycolaldehyde + H2O + NAD+ -> Glycolate + 2 H+ + NADH  (cytosol)

15. 2-amino-4-hydroxy-6-hydroxymethyldihydropteridine diphosphokinase
   2 Amino 4 hydroxy 6 hydroxymethyl 7 8 dihydropteridine + ATP -> 2 Amino 4 hydroxy 6 hydroxymethyl 7 8 dihydropteridine diphosphate + AMP + H+  (cytosol)
   Genes: k141_52_110 or k141_52_38

16. Dihydropteroate synthase, EC 2.5.1.15
   2 Amino 4 hydroxy 6 hydroxymethyl 7 8 dihydropteridine diphosphate + 4-Aminobenzoate -> Dihydropteroate + Diphosphate  (cytosol)
   Genes: k141_45_38